Aromatic Compounds Degradation, Toluene Pathway in an organism or community that the file does not name
Subsystem of SRR9220617.asm1 (Gibbons-Lab/2021_microbiome_course_data), a genome-scale metabolic model of an organism or community that the file does not name. It holds 10 reactions and 1 gene.
The model file names no subsystems; reactions are grouped by the subsystem or pathway that their identifiers have in BiGG, VMH, KEGG or MetaCyc, so a group may be only a fragment of its pathway.

1. Toluene monooxygenase  pWW0 (PXMO), EC 1.14.13.-
   H+ + NADH + O2 + P-methyltoluene → 4-methylbenzyl alcohol + H2O + NAD+  (cytosol)

2. Benzyl alcohol dehydrogenase (4MBZALDH), EC 1.1.1.21, 1.1.1.90
   4-methylbenzyl alcohol + NAD+ → P-methylbenzaldehyde + H+ + NADH  (cytosol)

3. Benzaldehyde dehydrogenase (4MBZDH), EC 1.2.1.28, 1.2.1.3, 1.2.1.7
   P-methylbenzaldehyde + H2O + NAD+ → 2 H+ + NADH + P-toluate  (cytosol)

4. Benzoate 1 2 dioxygenase (PTOLDOX), EC 1.14.12.-, 1.14.12.10
   H+ + NADH + O2 + P-toluate → Cis-1,2-Dihydroxy-4-methylcyclohexa-3,5-diene-1-carboxylate + NAD+  (cytosol)

5. 1 2 dihydrodihydroxybenzoate dehydrogenase (DH4MCHCDH), EC 1.3.1.67
   Cis-1,2-Dihydroxy-4-methylcyclohexa-3,5-diene-1-carboxylate + NAD+ → 4-Methylcatechol + CO2 + NADH  (cytosol)

6. Catechol 2 3 dioxygenase (4MCAT23DOX), EC 1.13.11.2
   4-Methylcatechol + O2 → H+ + 2-Hydroxy-5-methyl-cis,cis-muconic semialdehyde  (cytosol)

7. 2 hydroxymuconic semi aldehyde  p xylene (HMSH2), EC 3.7.1.9
   H2O + 2-Hydroxy-5-methyl-cis,cis-muconic semialdehyde → 2-Hydroxy-cis-hex-2,4-dienoate + Formate + H+  (cytosol)

8. 2 oxopent 4 enoate hydratase p xylene (OP4ENH2), EC 4.2.1.132, 4.2.1.80
   2-Hydroxy-cis-hex-2,4-dienoate + H2O → 4-Hydroxy-2-oxohexanoic acid  (cytosol)

9. 4-hydroxy-2-oxopentanoate aldolase(p-xylene) (HOPNTAL2), EC 4.1.2.n4, 4.1.3.39, 4.1.3.43
   4-Hydroxy-2-oxohexanoic acid → Propanal + Pyruvate  (cytosol)
   Genes: k141_134_135

10. Toluene monooxygenase  pWW0 (XMO), EC 1.14.13, 1.14.13.
   H+ + NADH + O2 + Toluene → Benzyl alcohol + H2O + NAD+  (cytosol)